AGORA2 Lachnospiraceae bacterium 7 1 58FAA: Alanine and aspartate metabolism
Organism: Lachnospiraceae bacterium 7 1 58FAA
7 reactions and 10 genes.
Reactions are grouped by the subsystem they have in other AGORA2 strains.

1. Alanine Racemase, EC 5.1.1.1
   L-alanine <=> D-alanine  (cytoplasm)
   Genes: HMPREF0995_RS03600 or HMPREF0995_RS02460

2. D-alanine--D-alanine ligase (EC 6.3.2.4)
   2 D-alanine + ATP => ADP + D-Alanyl-D-alanine + proton + hydrogenphosphate  (cytoplasm)

3. Argininosuccinate Lyase, EC 4.3.2.1
   N(omega)-(L-Arginino)succinate <=> L-arginine + Fumarate  (cytoplasm)
   Genes: HMPREF0995_RS17285

4. Asparagine Synthase (Glutamine-Hydrolysing), EC 6.3.5.4
   L-aspartate + ATP + L-glutamine + Water => AMP + L-asparagine + L-glutamate + proton + Diphosphate  (cytoplasm)
   Genes: HMPREF0995_RS17325

5. Aspartate Transaminase, EC 2.6.1.1
   2-Oxoglutarate + L-aspartate <=> L-glutamate + Oxaloacetate  (cytoplasm)
   Genes: HMPREF0995_RS01045 or HMPREF0995_RS20360 or HMPREF0995_RS01605 or HMPREF0995_RS11775

6. asparagine synthetase, EC 6.3.1.1
   L-aspartate + ATP + Ammonium => AMP + L-asparagine + proton + Diphosphate  (cytoplasm)
   Genes: HMPREF0995_RS11750

7. L-aspartase, EC 4.3.1.1
   L-aspartate => Fumarate + Ammonium  (cytoplasm)
   Genes: HMPREF0995_RS17585